AGORA2 Escherichia coli KTE93: Glutamate metabolism
Organism: Escherichia coli KTE93
12 reactions and 22 genes.

1. D-Glutamate hydro-lyase (cyclizing)
   D-Glutamate <-> 5-Oxo-D-proline + H2O  (cytosol)
   Genes: A1WE_RS09130

2. glutamate racemase, EC 5.1.1.3
   D-Glutamate <-> L-glutamate  (cytosol)
   Genes: 1182696.3.4516.peg

3. 4-aminobutyrate transaminase, EC 2.6.1.19
   4-Aminobutanoate + 2-Oxoglutarate <-> L-glutamate + Succinic semialdehyde  (cytosol)
   Genes: A1WE_RS09010

4. L-Alanine Transaminase, EC 2.6.1.2
   2-Oxoglutarate + L-alanine <-> L-glutamate + Pyruvate  (cytosol)
   Genes: 1182696.3.2654.peg

5. ATP:L-glutamate 1-phosphotransferase
   ATP + L-glutamate + H+ <-> ADP + L-Glutamyl 1-phosphate  (cytosol)
   Genes: A1WE_RS07680 or WP_000111269.1

6. Glutamine Synthetase, EC 6.3.1.2
   ATP + L-glutamate + Ammonium -> ADP + L-glutamine + H+ + phosphate  (cytosol)
   Genes: 1182696.3.4411_18.peg

7. glutaminase, EC 1.4.1.13, 1.4.7.1, 3.5.1.2, 3.5.1.38, 4.3.3.6, 6.3.4.2, 6.3.5.2, 6.3.5.4, 6.3.5.5
   L-glutamine + H2O -> L-glutamate + Ammonium  (cytosol)
   Genes: 1182696.3.1818.peg or 1182696.3.630.peg

8. Glutamate Decarboxylase, EC 4.1.1.15
   L-glutamate + H+ -> 4-Aminobutanoate + CO2  (cytosol)
   Genes: (A1WE_RS14840 or A1WE_RS04160) or (WP_024196578.1 or WP_001295380.1)

9. L-Glutamate:NADP+ oxidoreductase (transaminating), EC 1.4.1.13
   2 L-glutamate + NADP+ <-> 2-Oxoglutarate + L-glutamine + H+ + NADPH  (cytosol)
   Genes: (A1WE_RS09070 or A1WE_RS05725) and A1WE_RS05730

10. glutamate synthase (NADH2), EC 1.4.1.13
   2-Oxoglutarate + L-glutamine + H+ + NADH -> 2 L-glutamate + NAD+  (cytosol)
   Genes: 1182696.3.2804_2.peg or 1182696.3.2993_2.peg or 1182696.3.3250_2.peg or 1182696.3.3719_1.peg or 1182696.3.3720_2.peg

11. 1-pyrroline-5-carboxylate dehydrogenase, EC 1.5.1.12
   1-Pyrroline-5-carboxylate + 2 H2O + NAD+ -> L-glutamate + H+ + NADH  (cytosol)
   Genes: A1WE_RS16455

12. 1-pyrroline-5-carboxylate dehydrogenase, EC 1.5.1.12
   L-Glutamate 5-semialdehyde + H2O + NAD+ -> L-glutamate + 2 H+ + NADH  (cytosol)
   Genes: A1WE_RS16455